1321369.3 (emmamglass/PATHGENN): Fatty acid elongation
Organism: Staphylococcus aureus Bmb9393
19 reactions and 5 genes.
The model file names no subsystems; reactions are grouped by the subsystem or pathway that their identifiers have in BiGG, VMH, KEGG or MetaCyc, so a group may be only a fragment of its pathway.
Gene identifiers with a prefix, such as sar:SAR0223, appear to be sequence matches in KEGG and can belong to other species.

1. 3-ketoacyl-CoA thiolase (rxn19982_c), EC 2.3.1.16
   3-Oxododecanoyl-CoA + CoA ⇌ Decanoyl-CoA + Acetyl-CoA  (cytosol)
   Genes: sar:SAR0223

2. Acetyl-Coa C-Acyltransferase, Putative / 3-Ketoacyl-Coa Thiolase, Putative (rxn19980_c), EC 2.3.1.16, 2.3.1.9
   Butyryl-CoA + Acetyl-CoA ⇌ 3-Oxohexanoyl-CoA + CoA  (cytosol)
   Genes: sar:SAR0223 or sax:USA300HOU_0375 or suk:SAA6008_00583

3. 3-Hydroxyacyl-Coa Dehydrogenase (C6:0) (rxn34734_c), EC 1.1.1.211, 1.1.1.35
   NADH + H+ + 3-Oxohexanoyl-CoA ⇌ NAD + (S)-Hydroxyhexanoyl-CoA  (cytosol)
   Genes: sar:SAR0224

4. Enoyl-Coa Hydratase (C6:0) (rxn34728_c), EC 4.2.1.-, 4.2.1.17, 4.2.1.74
   (S)-Hydroxyhexanoyl-CoA ⇌ (2E)-Hexenoyl-CoA + H2O  (cytosol)
   Genes: dex:HWD60_13890

5. 3-ketoacyl-CoA thiolase (rxn19979_c), EC 2.3.1.155, 2.3.1.16
   3-Oxopalmitoyl-CoA + CoA ⇌ Myristoyl-CoA + Acetyl-CoA  (cytosol)
   Genes: sar:SAR0223

6. Acetyl-Coa C-Acyltransferase, Putative / 3-Ketoacyl-Coa Thiolase, Putative (rxn19989_c), EC 2.3.1.16
   Hexanoyl-CoA + Acetyl-CoA ⇌ 3-Oxooctanoyl-CoA + CoA  (cytosol)
   Genes: sar:SAR0223

7. 3-Hydroxyacyl-Coa Dehydrogenase (C8:0) (rxn34735_c), EC 1.1.1.211, 1.1.1.35
   NADH + H+ + 3-Oxooctanoyl-CoA ⇌ NAD + (S)-Hydroxyoctanoyl-CoA  (cytosol)
   Genes: sar:SAR0224

8. Enoyl-Coa Hydratase (C8:0) (rxn34729_c), EC 4.2.1.17, 4.2.1.74
   (S)-Hydroxyoctanoyl-CoA ⇌ (2E)-Octenoyl-CoA + H2O  (cytosol)
   Genes: dex:HWD60_13890

9. 3-ketoacyl-CoA thiolase (rxn19986_c), EC 2.3.1.16
   3-Oxotetradecanoyl-CoA + CoA ⇌ Lauroyl-CoA + Acetyl-CoA  (cytosol)
   Genes: sar:SAR0223

10. 3-ketoacyl-CoA thiolase (rxn19988_c), EC 2.3.1.16
   3-Oxodecanoyl-CoA + CoA ⇌ Octanoyl-CoA + Acetyl-CoA  (cytosol)
   Genes: sar:SAR0223

11. (3S)-3-Hydroxyacyl-CoA hydro-lyase (rxn06216_c), EC 4.2.1.-, 4.2.1.134, 4.2.1.17
   (S)-3-Hydroxyacyl-CoA ⇌ trans-2-Enoyl-CoA + H2O  (cytosol)
   Genes: dex:HWD60_13890

12. 3-Hydroxyacyl-Coa Dehydrogenase (C16:0) (rxn34739_c), EC 1.1.1.211, 1.1.1.35
   NADH + H+ + 3-Oxopalmitoyl-CoA ⇌ NAD + (S)-3-Hydroxyhexadecanoyl-CoA  (cytosol)
   Genes: sar:SAR0224

13. Enoyl-Coa Hydratase (C16:0) (rxn34733_c), EC 4.2.1.17, 4.2.1.74
   (S)-3-Hydroxyhexadecanoyl-CoA ⇌ (2E)-Hexadecenoyl-CoA + H2O  (cytosol)
   Genes: dex:HWD60_13890

14. 3-Hydroxyacyl-Coa Dehydrogenase (C10:0) (rxn34736_c), EC 1.1.1.211, 1.1.1.35
   NADH + H+ + 3-Oxodecanoyl-CoA ⇌ NAD + (S)-Hydroxydecanoyl-CoA  (cytosol)
   Genes: sar:SAR0224

15. Enoyl-Coa Hydratase (C10:0) (rxn34730_c), EC 4.2.1.17, 4.2.1.74
   (S)-Hydroxydecanoyl-CoA ⇌ (2E)-Decenoyl-CoA + H2O  (cytosol)
   Genes: dex:HWD60_13890

16. 3-Hydroxyacyl-Coa Dehydrogenase (C12:0) (rxn34737_c), EC 1.1.1.211, 1.1.1.35
   NADH + H+ + 3-Oxododecanoyl-CoA ⇌ NAD + (S)-3-Hydroxydodecanoyl-CoA  (cytosol)
   Genes: sar:SAR0224

17. Enoyl-Coa Hydratase (C12:0) (rxn34731_c), EC 4.2.1.17, 4.2.1.74
   (S)-3-Hydroxydodecanoyl-CoA ⇌ (2E)-Dodecenoyl-CoA + H2O  (cytosol)
   Genes: dex:HWD60_13890

18. 3-Hydroxyacyl-Coa Dehydrogenase (C14:0) (rxn34738_c), EC 1.1.1.211, 1.1.1.35
   NADH + H+ + 3-Oxotetradecanoyl-CoA ⇌ NAD + (S)-3-Hydroxytetradecanoyl-CoA  (cytosol)
   Genes: sar:SAR0224

19. Enoyl-Coa Hydratase (C14:0) (rxn34732_c), EC 4.2.1.17, 4.2.1.74
   (S)-3-Hydroxytetradecanoyl-CoA ⇌ (2E)-Tetradecenoyl-CoA + H2O  (cytosol)
   Genes: dex:HWD60_13890